Thiamine metabolism in Clostridium fessum
Subsystem of 2126740.109 (emmamglass/ProbioticsAndWomensHealth), a genome-scale metabolic model of Clostridium fessum. It holds 10 reactions and 11 genes.
The model file names no subsystems; reactions are grouped by the subsystem or pathway that their identifiers have in BiGG, VMH, KEGG or MetaCyc, so a group may be only a fragment of its pathway.
Identifiers like bprs:CK3_22260 are KEGG genes, often of other species, which seem to stand in for this genome's matching genes.

- Toxopyrimidine + 4-Methyl-5--2-hydroxyethyl-thiazole -> H2O + Thiamin in the cytosol. Thiamin Hydrolase (EC 3.5.99.2), encoded by bprs:CK3_22260.
- Thiamin + ATP <-> AMP + TPP + H+ in the cytosol. Thiamine Pyrophosphokinase (EC 2.7.6.2), encoded by cso:CLS_27030.
- H2O + TPP <-> Phosphate + H+ + Thiamine phosphate in the cytosol. Thiamin Diphosphate Phosphohydrolase (EC 3.6.1.15), encoded by psuu:Psuf_007680 or cso:CLS_27050.
- Thiamine phosphate + H2O -> Phosphate + H+ + Thiamin in the cytosol. Rxnqt-4191.D (EC 3.1.3.-, 3.1.3.100, 3.1.3.2), encoded by llm:llmg_1854 or psuu:Psuf_007680 or cso:CLS_27050.
- H+ + 4-Methyl-5--2-phosphoethyl-thiazole + 4-Amino-2-methyl-5-diphosphomethylpyrimidine <-> PPi + Thiamine phosphate in the cytosol. Tmp-Ppase (EC 2.5.1.3), encoded by bprs:CK3_22240.
- ATP + 4-Methyl-5--2-hydroxyethyl-thiazole <-> 4-Methyl-5--2-phosphoethyl-thiazole + ADP + H+ in the cytosol. Hydroxyethylthiazole Kinase (EC 2.7.1.50), encoded by bprs:CK3_22110 or bmet:BMMGA3_07545.
- Pyruvate + H+ + Glyceraldehyde3-phosphate -> CO2 + 1-deoxy-D-xylulose5-phosphate in the cytosol. 1-Deoxy-D-Xylulose-5-Phosphate Synthase (EC 2.2.1.7), encoded by lacy:A4V08_08360.
- (2R,5Z)-4-methyl-5-[2-(phosphonatooxy)ethylidene]-2,5-dihydro-1,3-thiazole-2-carboxylate -> 2-(2-Carboxy-4-methylthiazol-5-yl)ethyl phosphate in the cytosol. 2-(2-carboxy-4-methylthiazol-5-yl)ethyl phosphate isomerase (EC 5.3.99.10), encoded by bthi:BTK_04255.
- ATP + Toxopyrimidine <-> ADP + H+ + 4-Amino-5-phosphomethyl-2-methylpyrimidine in the cytosol. Hydroxymethylpyrimidine Kinase (Phosphorylating) (EC 2.7.1.49), encoded by bprs:CK3_22250.
- 4-Amino-5-phosphomethyl-2-methylpyrimidine + ATP <-> 4-Amino-2-methyl-5-diphosphomethylpyrimidine + ADP in the cytosol. Hydroxymethylpyrimidine Phosphokinase (EC 2.7.4.7), encoded by bprs:CK3_22250.

Genes: cso:CLS_27030, bprs:CK3_22260, llm:llmg_1854, psuu:Psuf_007680, cso:CLS_27050, bprs:CK3_22110, bmet:BMMGA3_07545, lacy:A4V08_08360, bthi:BTK_04255, bprs:CK3_22250, bprs:CK3_22240